m9-EX_glc_e:7.44Context_Model (extrevaro/e-merlin): genome-scale metabolic model of Pseudomonas putida KT2440
File m9-EX_glc_e:7.44Context_Model.xml in the GitHub repository extrevaro/e-merlin.

The model has 1835 reactions, 2153 metabolites and 1237 genes. Metabolites by compartment: cytosol 1339, periplasm 465, extracellular space 349.
The model file names no subsystems; reactions are grouped by the subsystem or pathway that their identifiers have in BiGG, VMH, KEGG or MetaCyc, so a group may be only a fragment of its pathway.

Subsystems (reactions, genes):
- Transport, Inner Membrane: 160, 183
- Cofactor and Prosthetic Group Biosynthesis: 144, 138
- PHAs Metabolism: 141, 11
- Fatty Acid Metabolism: 120, 12
- Cell Envelope Biosynthesis: 101, 44
- Glycerophospholipid metabolism: 89, 20
- Nucleotide Salvage Pathway: 81, 47
- Alternate Carbon Metabolism: 57, 80
- Transport, Outer Membrane Porin: 47, 16
- Membrane Lipid Metabolism: 44, 25
- Arginine and proline metabolism: 38, 48
- Inorganic Ion Transport and Metabolism: 38, 66
- Transport, Outer Membrane: 36, 21
- Exchange and demand reactions: 28, 0
- Murein Recycling: 23, 15
- Purine and Pyrimidine Biosynthesis: 23, 20
- Alternate Carbon and Nitrogen source, Amines and Polyamines Metabolism: 23, 35
- Valine, leucine, and isoleucine metabolism: 22, 19
- Aromatic Compounds Degradation, B Ketoadipate pathway: 21, 22
- tRNA charging: 20, 20
- Alginate biosynthesis: 18, 6
- Alternate Carbon and Nitrogen source, Dipeptide Metabolism: 18, 4
- Iron uptake and metabolism: 18, 20
- Oxidative Phosphorylation: 18, 58
- Histidine metabolism: 18, 18
- Transport, solvent extrusion: 17, 13
- Methionine Metabolism: 16, 19
- Threonine and Lysine Metabolism: 15, 19
- Cell Envelope Biosynthesis, Lipid A Biosynthesis: 15, 14
- Lysine metabolism: 14, 16
- Murein Biosynthesis: 14, 11
- Tyrosine, Tryptophan, and Phenylalanine Metabolism: 13, 18
- Glycolysis / Gluconeogenesis: 13, 20
- Alternate Carbon and Nitrogen source, D Amino acids Metabolism: 12, 5
- Pentose phosphate pathway: 12, 13
- Cell Envelope Biosynthesis, LPS Biosynthesis: 12, 7
- Phenylalanine, tyrosine and tryptophan biosynthesis: 11, 14
- Reactions with no subsystem: 11, 17
- Cysteine Metabolism: 10, 20
- Folate Metabolism: 10, 20
- Glutamate metabolism: 10, 9
- Citric Acid Cycle: 9, 17
- Nitrogen metabolism: 9, 8
- Transport, ABC system: 9, 27
- Lipopolysaccharide Biosynthesis / Recycling: 9, 8
- Xenobiotic tolerance: 9, 11
- Cell Envelope Biosynthesis, O antigen Biosynthesis: 9, 10
- Fatty acid biosynthesis: 9, 7
- Alanine and Aspartate Metabolism: 8, 13
- Transport: 8, 17
- Pyruvate metabolism: 7, 12
- Glycine and Serine Metabolism: 7, 10
- Cofactor and Prosthetic Group Biosynthesis,  Pyrroloquinoline quinone biosynthesis: 6, 4
- Sulfur metabolism: 6, 8
- Heavy Metal Tolerance: 6, 5
- Starch and sucrose metabolism: 6, 5
- Cofactor and Prosthetic Group Biosynthesis, Queuosine biosynthesis: 6, 2
- Alternate Carbon: 5, 4
- Alternate Carbon and Nitrogen source, Nucleotide Metabolism: 5, 6
- Pyrimidine catabolism: 5, 5
- Anaplerotic Reactions: 5, 7
- Aromatic Compounds Degradation, Nicotinic acid pathway: 5, 5
- Aliphatic open-chain ketones metabolism: 5, 1
- Tyrosine metabolism: 4, 4
- Alternate Carbon and Nitrogen source, Ectoine Metabolism: 4, 6
- Aromatic Compounds Degradation, Phenylacetyl CoA Catabolom: 4, 7
- Porphyrin and chlorophyll metabolism: 4, 4
- Alternate Carbon, Ascorbate and Aldarate Metabolism: 4, 4
- Aromatic Compounds Degradation, Gallic acid Metabolism: 4, 4
- Glyoxylate Metabolism: 4, 4
- Cofactor and Prosthetic Group Biosynthesis, Porphyrin and Chlorophyll Metabolism: 4, 4
- TCA cycle: 4, 4
- Selenoamino acid metabolism: 4, 4
- Alternate Carbon and Nitrogen source, Hydroxy proline metabolism: 3, 3
- Glycolysis: 3, 5
- Biomass and maintenance functions: 3, 1
- Vitamins and Cofactor Biosynthesis: 3, 3
- Intracellular demand: 3, 0
- Cofactor and Prosthetic Group Biosynthesis, FeS clusters metabolism: 3, 5
- Tryptophan metabolism: 3, 4
- Cofactor and Prosthetic Group Biosynthesis, Terpenoid backbone biosynthesis: 3, 2
- Phosphonate and phosphinate metabolism: 3, 3
- Inorganic polyphosphates metabolism: 3, 2
- Propanoate metabolism: 2, 2
- Other Amino Acid Metabolism: 2, 2
- beta-Alanine metabolism: 2, 3
- ROS Detoxification: 2, 4
- Cell Envelope Biosynthesis, Cellulose Metabolism: 2, 2
- Amino Acid Metabolism: 2, 2
- Folate biosynthesis: 2, 2
- Glyoxylate and dicarboxylate metabolism: 2, 2
- Methylglyoxal Metabolism: 2, 2
- Purine metabolism: 2, 3
- Glutathione metabolism: 2, 5
- Butanoate metabolism: 2, 2
- Valine, leucine and isoleucine degradation: 2, 3
- Nucleotide Metabolism: 2, 2
- Cofactor biosynthesis: Vitamin B12: 2, 2
- Gluconeogenesis: 2, 2
- Fatty Acid Degradation: 2, 2
- Alternate Carbon, Levulinate Metabolism: 2, 1
- Aromatic Compounds Degradation, Toluene Pathway: 2, 2
- Glycine, serine and threonine metabolism: 2, 2
- Sulfite metabolism: 1, 3
- Formaldehyde Metabolism: 1, 1
- Methane metabolism: 1, 8
- Glycerolipid metabolism: 1, 2
- Terpenoid backbone biosynthesis: 1, 1
- Heme Degradation: 1, 2
- Inositol Metabolism: 1, 1
- Central Metabolism: 1, 2
- Aromatic Compounds Degradation, Homogentisate pathway: 1, 2
- Nucleotides: 1, 2
- Cofactor and Prosthetic Group Metabolism: 1, 4
- Aromatic Compound degradation: 1, 1
- Intracellular source/sink: 1, 0
- Cofactor and Prosthetic Group Biosynthesis, Pantothenate and CoA Biosynthesis: 1, 1
- Fructose and mannose metabolism: 1, 2
- Purine metabolism (De novo): 1, 1
- Redox Metabolism: 1, 2
- Biotin metabolism: 1, 1
- Phenylalanine metabolism: 1, 3
- Benzoate degradation: 1, 2
- Cofactor and Prosthetic Group Biosynthesis, Thiamine Metabolism: 1, 0

Biomass reaction Biomass P putida KT2440  aa DNA RNA ATP murein FA ions soluble: 0.000223 10-Formyltetrahydrofolate [cytosol] + 0.000223 [4Fe-4S] iron-sulfur cluster [cytosol] + 0.000223 [2Fe-2S] iron-sulfur cluster [cytosol] + 0.000223 5-Methyltetrahydrofolate [cytosol] + 0.000279 Acetyl-CoA [cytosol] + 0.000223 Adenosylcobalamin [cytosol] + 0.598267 L-Alanine [cytosol] + 46.9189 ATP C10H12N5O13P3 [cytosol] + 0.000223 Chorismate [cytosol] + 0.000223 S-Adenosyl-L-methionine [cytosol] + 0.000223 Bis-molybdopterin guanine dinucleotide [cytosol] + 0.000223 Biotinyl 5 AMP C20H27N7O9PS [cytosol] + 0.004226 Chloride [cytosol] + 1.8e-05 Cardiolipin (tetratetradecanoyl, n-C14:0) [periplasm] + 0.000578 Cardiolipin (tetrahexadecanoyl, n-C16:0) [periplasm] + 0.002873 Cardiolipin (tetrahexadec-9-enoyl, n-C16:1) [periplasm] + 0.000192 Cardiolipin (tetraoctadecanoyl, n-C18:0) [periplasm] + 0.001309 Cardiolipin (tetraoctadec-11-enoyl, n-C18:1) [periplasm] + 0.354251 L-Arginine [cytosol] + 0.004226 Calcium [cytosol] + 0.158931 L-Asparagine [cytosol] + 0.000167 Coenzyme A [cytosol] + 0.002817 Co2+ [cytosol] + 0.284685 L-Aspartate [cytosol] + 0.00041 Cyclopropane phosphatidylethanolamine (dihexadec-9,10-cyclo-anoyl, n-C16:0 cyclo) [cytosol] + 0.000226 Cyclopropane phosphatidylglycerol (dihexadec-9,10-cyclo-anoyl, n-C16:0 cyclo) [cytosol] + 0.055652 L-Cysteine [cytosol] + 0.010804 DATP C10H12N5O12P3 [cytosol] + 0.159783 CTP C9H12N3O14P3 [cytosol] + 0.002817 Copper [cytosol] + 0.01721 DCTP C9H12N3O13P3 [cytosol] + 0.010854 DTTP C10H13N2O14P3 [cytosol] + 0.017423 DGTP C10H12N5O13P3 [cytosol] + 0.000223 Flavin adenine dinucleotide oxidized [cytosol] + 0.00634 Fe2+ [cytosol] + 0.00634 Iron (Fe3+) [cytosol] + 0.301809 L-Glutamate [cytosol] + 0.251507 L-Glutamine [cytosol] + 0.431309 Glycine [cytosol] + 0.158509 Potassium [cytosol] + 0.628769 L-Leucine [cytosol] + 0.000223 Reduced glutathione [cytosol] + 0.210704 GTP C10H12N5O14P3 [cytosol] + 0.000223 Lipoate (protein bound) [cytosol] + 41.3974 H2O [cytosol] + 3.1e-05 Malonyl CoA C24H33N7O19P3S [cytosol] + 0.008696 Lipopolysacharide LPS from P putida KT2440 [extracellular space] + 0.180336 L-Lysine [cytosol] + 0.000223 Heme O C49H56FeN4O5 [cytosol] + 0.122008 L-Methionine [cytosol] + 0.126289 L-Histidine [cytosol] + 0.007044 Magnesium [cytosol] + 0.002817 Nickel [cytosol] + 0.000223 5,10-Methylenetetrahydrofolate [cytosol] + 0.002817 Manganese [cytosol] + 0.002817 Molybdate [cytosol] + 0.000223 Molybdopterin guanine dinucleotide [cytosol] + 0.001979 Two linked disacharide tripeptide murein units (uncrosslinked, middle of chain) [periplasm] + 0.000326 Two disacharide linked murein units, tripeptide crosslinked tetrapeptide (A2pm->D-ala) (middle of chain) [periplasm] + 0.007917 Two linked disacharide tetrapeptide murein units (uncrosslinked, middle of chain) [periplasm] + 0.002941 Two disacharide linked murein units, tetrapeptide corsslinked tetrapeptide (A2pm->D-ala) (middle of chain) [periplasm] + 6.6e-05 Three disacharide linked murein units (tetrapeptide crosslinked tetrapeptide (A2pm->D-ala) & tetrapeptide corsslinked tetrapeptide (A2pm->D-ala)) (middle of chain) [periplasm] + 0.003522 Sodium [cytosol] + 0.001786 Nicotinamide adenine dinucleotide [cytosol] + 0.244551 L-Isoleucine [cytosol] + 4.4e-05 Nicotinamide adenine dinucleotide - reduced [cytosol] + 0.000111 Nicotinamide adenine dinucleotide phosphate [cytosol] + 0.000335 Nicotinamide adenine dinucleotide phosphate - reduced [cytosol] + 0.010567 Ammonium [cytosol] + 0.000251 Phosphatidylethanolamine (ditetradecanoyl, n-C14:0) [cytosol] + 0.007882 Phosphatidylethanolamine (dihexadecanoyl, n-C16:0) [cytosol] + 0.039155 Phosphatidylethanolamine (dihexadec-9enoyl, n-C16:1) [cytosol] + 0.002622 Phosphatidylethanolamine (dioctadecanoyl, n-C18:0) [cytosol] + 0.017845 Phosphatidylethanolamine (dioctadec-11-enoyl, n-C18:1) [cytosol] + 0.000138 Phosphatidylglycerol (ditetradecanoyl, n-C14:0) [cytosol] + 0.004354 Phosphatidylglycerol (dihexadecanoyl, n-C16:0) [cytosol] + 0.021632 Phosphatidylglycerol (dihexadec-9-enoyl, n-C16:1) [cytosol] + 0.001449 Phosphatidylglycerol (dioctadecanoyl, n-C18:0) [cytosol] + 0.000223 Reduced pyrroloquinoline-quinone [cytosol] + 0.009859 Phosphatidylglycerol (dioctadec-11-enoyl, n-C18:1) [cytosol] + 0.191038 L-Phenylalanine [cytosol] + 0.000223 Protoheme C34H30FeN4O4 [cytosol] + 0.26328 L-Proline [cytosol] + 0.003522 Sulfate [cytosol] + 0.03327 Putrescine [cytosol] + 9.8e-05 Succinyl-CoA [cytosol] + 0.000223 Pyridoxal 5'-phosphate [cytosol] + 0.000223 Pyoverdine P putida specific [extracellular space] + 0.077592 L-Tryptophan [cytosol] + 0.000223 Ubiquinol-8 [cytosol] + 0.000223 5,6,7,8-Tetrahydrofolate [cytosol] + 0.000223 Tetrahydromonapterin [cytosol] + 0.135921 L-Tyrosine [cytosol] + 0.000223 Thiamine diphosphate [cytosol] + 0.256324 L-Threonine [cytosol] + 0.000223 Riboflavin C17H20N4O6 [cytosol] + 5.5e-05 Undecaprenyl diphosphate [cytosol] + 0.301274 L-Serine [cytosol] + 0.000223 Siroheme C42H36FeN4O16 [cytosol] + 0.143215 UTP C9H11N2O15P3 [cytosol] + 0.389034 L-Valine [cytosol] + 0.002817 Zinc [cytosol] => 46.7502 ADP C10H12N5O10P2 [cytosol] + 46.7502 H+ [cytosol] + 46.7467 Phosphate [cytosol] + 0.73868 Diphosphate [cytosol]